lane121s003951_bin.1.p (franciscozorrilla/soil_auxo): Transport, Inner Membrane (part 2 of 2)
Organism: an organism or community that the file does not name
149 reactions and 103 genes.
The model file names no subsystems; reactions are grouped by the subsystem or pathway that their identifiers have in BiGG, VMH, KEGG or MetaCyc, so a group may be only a fragment of its pathway.

reaction | equation | compartment | EC | gene rule | PMID
Mannitol transport via PEP:Pyr PTS (periplasm) | D-Mannitol [periplasm] + Phosphoenolpyruvate [cytosol] → D-Mannitol 1-phosphate [cytosol] + Pyruvate [cytosol] | several | - | NODE_16_length_117355_cov_145_372312_17 and NODE_1_length_525736_cov_128_760177_341 | -
Manganese (Mn+2) transport in via proton symport (periplasm) | H+ [periplasm] + Manganese [periplasm] → H+ [cytosol] + Manganese [cytosol] | several | - | NODE_11_length_145342_cov_197_388999_119 | -
Nickel transport out via antiport (periplasm) | H+ [periplasm] + Potassium [periplasm] + Nickel [cytosol] → H+ [cytosol] + Potassium [cytosol] + Nickel [periplasm] | several | - | NODE_19_length_90366_cov_132_444816_34 or NODE_2_length_389958_cov_199_616109_51 or (NODE_19_length_90366_cov_132_444816_34 and NODE_2_length_389958_cov_199_616109_51) | -
Ornithine transport via ABC system (periplasm) | ATP [cytosol] + H2O [cytosol] + Ornithine [periplasm] → ADP [cytosol] + H+ [cytosol] + Ornithine [cytosol] + Phosphate [cytosol] | several | 3.6.3.21 | NODE_11_length_145342_cov_197_388999_72 | -
Phosphatidate transport via ABC system (n-C12:0, periplasm) | ATP [cytosol] + H2O [cytosol] + 1,2-didodecanoyl-sn-glycerol 3-phosphate [cytosol] → ADP [cytosol] + H+ [cytosol] + 1,2-didodecanoyl-sn-glycerol 3-phosphate [periplasm] + Phosphate [cytosol] | several | - | NODE_12_length_145280_cov_182_622446_58 or NODE_6_length_196624_cov_139_665368_151 | -
Phosphatidate transport via ABC system (n-C14:0, periplasm) | ATP [cytosol] + H2O [cytosol] + 1,2-ditetradecanoyl-sn-glycerol 3-phosphate [cytosol] → ADP [cytosol] + H+ [cytosol] + 1,2-ditetradecanoyl-sn-glycerol 3-phosphate [periplasm] + Phosphate [cytosol] | several | - | NODE_12_length_145280_cov_182_622446_58 or NODE_6_length_196624_cov_139_665368_151 | -
Phosphatidate transport via ABC system (n-C14:1, periplasm) | ATP [cytosol] + H2O [cytosol] + 1,2-ditetradec-7-enoyl-sn-glycerol 3-phosphate [cytosol] → ADP [cytosol] + H+ [cytosol] + 1,2-ditetradec-7-enoyl-sn-glycerol 3-phosphate [periplasm] + Phosphate [cytosol] | several | - | NODE_12_length_145280_cov_182_622446_58 or NODE_6_length_196624_cov_139_665368_151 | -
Phosphatidate transport via ABC system (n-C16:0, periplasm) | ATP [cytosol] + H2O [cytosol] + 1,2-dihexadecanoyl-sn-glycerol 3-phosphate [cytosol] → ADP [cytosol] + H+ [cytosol] + 1,2-dihexadecanoyl-sn-glycerol 3-phosphate [periplasm] + Phosphate [cytosol] | several | - | NODE_12_length_145280_cov_182_622446_58 or NODE_6_length_196624_cov_139_665368_151 | -
Phosphatidate transport via ABC system (n-C16:1, periplasm) | ATP [cytosol] + H2O [cytosol] + 1,2-dihexadec-9-enoyl-sn-glycerol 3-phosphate [cytosol] → ADP [cytosol] + H+ [cytosol] + 1,2-dihexadec-9-enoyl-sn-glycerol 3-phosphate [periplasm] + Phosphate [cytosol] | several | - | NODE_12_length_145280_cov_182_622446_58 or NODE_6_length_196624_cov_139_665368_151 | -
Phosphatidate transport via ABC system (n-C18:0, periplasm) | ATP [cytosol] + H2O [cytosol] + 1,2-dioctadecanoyl-sn-glycerol 3-phosphate [cytosol] → ADP [cytosol] + H+ [cytosol] + 1,2-dioctadecanoyl-sn-glycerol 3-phosphate [periplasm] + Phosphate [cytosol] | several | - | NODE_12_length_145280_cov_182_622446_58 or NODE_6_length_196624_cov_139_665368_151 | -
Phosphatidate transport via ABC system (n-C18:1, periplasm) | ATP [cytosol] + H2O [cytosol] + 1,2-dioctadec-11-enoyl-sn-glycerol 3-phosphate [cytosol] → ADP [cytosol] + H+ [cytosol] + 1,2-dioctadec-11-enoyl-sn-glycerol 3-phosphate [periplasm] + Phosphate [cytosol] | several | - | NODE_12_length_145280_cov_182_622446_58 or NODE_6_length_196624_cov_139_665368_151 | -
Phosphatidylethanolamine transport via ABC system (n-C12:0, periplasm) | ATP [cytosol] + H2O [cytosol] + Phosphatidylethanolamine (didodecanoyl, n-C12:0) [cytosol] → ADP [cytosol] + H+ [cytosol] + Phosphatidylethanolamine (didodecanoyl, n-C12:0) [periplasm] + Phosphate [cytosol] | several | - | NODE_12_length_145280_cov_182_622446_58 or NODE_6_length_196624_cov_139_665368_151 | -
Phosphatidylethanolamine transport via ABC system (n-C14:0, periplasm) | ATP [cytosol] + H2O [cytosol] + Phosphatidylethanolamine (ditetradecanoyl, n-C14:0) [cytosol] → ADP [cytosol] + H+ [cytosol] + Phosphatidylethanolamine (ditetradecanoyl, n-C14:0) [periplasm] + Phosphate [cytosol] | several | - | NODE_12_length_145280_cov_182_622446_58 or NODE_6_length_196624_cov_139_665368_151 | -
Phosphatidylethanolamine transport via ABC system (n-C14:1, periplasm) | ATP [cytosol] + H2O [cytosol] + Phosphatidylethanolamine (ditetradec-7-enoyl, n-C14:1) [cytosol] → ADP [cytosol] + H+ [cytosol] + Phosphatidylethanolamine (ditetradec-7-enoyl, n-C14:1) [periplasm] + Phosphate [cytosol] | several | - | NODE_12_length_145280_cov_182_622446_58 or NODE_6_length_196624_cov_139_665368_151 | -
Phosphatidylethanolamine transport via ABC system (n-C16:0, periplasm) | ATP [cytosol] + H2O [cytosol] + Phosphatidylethanolamine (dihexadecanoyl, n-C16:0) [cytosol] → ADP [cytosol] + H+ [cytosol] + Phosphatidylethanolamine (dihexadecanoyl, n-C16:0) [periplasm] + Phosphate [cytosol] | several | - | NODE_12_length_145280_cov_182_622446_58 or NODE_6_length_196624_cov_139_665368_151 | -
Phosphatidylethanolamine transport via ABC system (n-C16:1, periplasm) | ATP [cytosol] + H2O [cytosol] + Phosphatidylethanolamine (dihexadec-9enoyl, n-C16:1) [cytosol] → ADP [cytosol] + H+ [cytosol] + Phosphatidylethanolamine (dihexadec-9enoyl, n-C16:1) [periplasm] + Phosphate [cytosol] | several | - | NODE_12_length_145280_cov_182_622446_58 or NODE_6_length_196624_cov_139_665368_151 | -
Phosphatidylethanolamine transport via ABC system (n-C18:0, periplasm) | ATP [cytosol] + H2O [cytosol] + Phosphatidylethanolamine (dioctadecanoyl, n-C18:0) [cytosol] → ADP [cytosol] + H+ [cytosol] + Phosphatidylethanolamine (dioctadecanoyl, n-C18:0) [periplasm] + Phosphate [cytosol] | several | - | NODE_12_length_145280_cov_182_622446_58 or NODE_6_length_196624_cov_139_665368_151 | -
Phosphatidylethanolamine transport via ABC system (n-C18:1, periplasm) | ATP [cytosol] + H2O [cytosol] + Phosphatidylethanolamine (dioctadec-11-enoyl, n-C18:1) [cytosol] → ADP [cytosol] + H+ [cytosol] + Phosphatidylethanolamine (dioctadec-11-enoyl, n-C18:1) [periplasm] + Phosphate [cytosol] | several | - | NODE_12_length_145280_cov_182_622446_58 or NODE_6_length_196624_cov_139_665368_151 | -
Phosphatidylglycerol transport via ABC system (n-C12:0, periplasm) | ATP [cytosol] + H2O [cytosol] + Phosphatidylglycerol (didodecanoyl, n-C12:0) [cytosol] → ADP [cytosol] + H+ [cytosol] + Phosphatidylglycerol (didodecanoyl, n-C12:0) [periplasm] + Phosphate [cytosol] | several | - | NODE_12_length_145280_cov_182_622446_58 or NODE_6_length_196624_cov_139_665368_151 | -
Phosphatidylglycerol transport via ABC system (n-C14:0, periplasm) | ATP [cytosol] + H2O [cytosol] + Phosphatidylglycerol (ditetradecanoyl, n-C14:0) [cytosol] → ADP [cytosol] + H+ [cytosol] + Phosphatidylglycerol (ditetradecanoyl, n-C14:0) [periplasm] + Phosphate [cytosol] | several | - | NODE_12_length_145280_cov_182_622446_58 or NODE_6_length_196624_cov_139_665368_151 | -
Phosphatidylglycerol transport via ABC system (n-C14:1, periplasm) | ATP [cytosol] + H2O [cytosol] + Phosphatidylglycerol (ditetradec-7-enoyl, n-C14:1) [cytosol] → ADP [cytosol] + H+ [cytosol] + Phosphatidylglycerol (ditetradec-7-enoyl, n-C14:1) [periplasm] + Phosphate [cytosol] | several | - | NODE_12_length_145280_cov_182_622446_58 or NODE_6_length_196624_cov_139_665368_151 | -
Phosphatidylglycerol transport via ABC system (n-C16:0, periplasm) | ATP [cytosol] + H2O [cytosol] + Phosphatidylglycerol (dihexadecanoyl, n-C16:0) [cytosol] → ADP [cytosol] + H+ [cytosol] + Phosphatidylglycerol (dihexadecanoyl, n-C16:0) [periplasm] + Phosphate [cytosol] | several | - | NODE_12_length_145280_cov_182_622446_58 or NODE_6_length_196624_cov_139_665368_151 | -
Phosphatidylglycerol transport via ABC system (n-C16:1, periplasm) | ATP [cytosol] + H2O [cytosol] + Phosphatidylglycerol (dihexadec-9-enoyl, n-C16:1) [cytosol] → ADP [cytosol] + H+ [cytosol] + Phosphatidylglycerol (dihexadec-9-enoyl, n-C16:1) [periplasm] + Phosphate [cytosol] | several | - | NODE_12_length_145280_cov_182_622446_58 or NODE_6_length_196624_cov_139_665368_151 | -
Phosphatidylglycerol transport via ABC system (n-C18:0, periplasm) | ATP [cytosol] + H2O [cytosol] + Phosphatidylglycerol (dioctadecanoyl, n-C18:0) [cytosol] → ADP [cytosol] + H+ [cytosol] + Phosphatidylglycerol (dioctadecanoyl, n-C18:0) [periplasm] + Phosphate [cytosol] | several | - | NODE_12_length_145280_cov_182_622446_58 or NODE_6_length_196624_cov_139_665368_151 | -
Phosphatidylglycerol transport via ABC system (n-C18:1, periplasm) | ATP [cytosol] + H2O [cytosol] + Phosphatidylglycerol (dioctadec-11-enoyl, n-C18:1) [cytosol] → ADP [cytosol] + H+ [cytosol] + Phosphatidylglycerol (dioctadec-11-enoyl, n-C18:1) [periplasm] + Phosphate [cytosol] | several | - | NODE_12_length_145280_cov_182_622446_58 or NODE_6_length_196624_cov_139_665368_151 | -
Phosphatidylglycerophosphate transport via ABC system (n-C14:1, periplasm) | ATP [cytosol] + H2O [cytosol] + Phosphatidylglycerophosphate (ditetradec-7-enoyl, n-C14:1) [cytosol] → ADP [cytosol] + H+ [cytosol] + Phosphatidylglycerophosphate (ditetradec-7-enoyl, n-C14:1) [periplasm] + Phosphate [cytosol] | several | - | NODE_12_length_145280_cov_182_622446_58 or NODE_6_length_196624_cov_139_665368_151 | -
Phosphatidylglycerophosphate transport via ABC system (n-C16:0, periplasm) | ATP [cytosol] + H2O [cytosol] + Phosphatidylglycerophosphate (dihexadecanoyl, n-C16:0) [cytosol] → ADP [cytosol] + H+ [cytosol] + Phosphatidylglycerophosphate (dihexadecanoyl, n-C16:0) [periplasm] + Phosphate [cytosol] | several | - | NODE_12_length_145280_cov_182_622446_58 or NODE_6_length_196624_cov_139_665368_151 | -
Phosphatidylglycerophosphate transport via ABC system (n-C16:1, periplasm) | ATP [cytosol] + H2O [cytosol] + Phosphatidylglycerophosphate (dihexadec-9-enoyl, n-C16:1) [cytosol] → ADP [cytosol] + H+ [cytosol] + Phosphatidylglycerophosphate (dihexadec-9-enoyl, n-C16:1) [periplasm] + Phosphate [cytosol] | several | - | NODE_12_length_145280_cov_182_622446_58 or NODE_6_length_196624_cov_139_665368_151 | -
Phosphatidylglycerophosphate transport via ABC system (n-C18:1, periplasm) | ATP [cytosol] + H2O [cytosol] + Phosphatidylglycerophosphate (dioctadec-11-enoyl, n-C18:1) [cytosol] → ADP [cytosol] + H+ [cytosol] + Phosphatidylglycerophosphate (dioctadec-11-enoyl, n-C18:1) [periplasm] + Phosphate [cytosol] | several | - | NODE_12_length_145280_cov_182_622446_58 or NODE_6_length_196624_cov_139_665368_151 | -
Phenylpyruvate transport in via proton symport | H+ [periplasm] + Phenylpyruvate [periplasm] → H+ [cytosol] + Phenylpyruvate [cytosol] | several | - | - | -
H+/Propionate symporter (periplasm) | H+ [periplasm] + Propionate (n-C3:0) [periplasm] → H+ [cytosol] + Propionate (n-C3:0) [cytosol] | several | - | NODE_20_length_85401_cov_170_312749_60 | -
Na+/Propionate symporter (periplasm) | Sodium [periplasm] + Propionate (n-C3:0) [periplasm] → Sodium [cytosol] + Propionate (n-C3:0) [cytosol] | several | - | NODE_20_length_85401_cov_170_312749_60 | -
L-Prolinylglycine (Pro-Gly) transport via ABC system (periplasm) | ATP [cytosol] + H2O [cytosol] + L-Prolinylglycine [periplasm] → ADP [cytosol] + H+ [cytosol] + Phosphate [cytosol] + L-Prolinylglycine [cytosol] | several | - | (NODE_22_length_83179_cov_160_486210_7 and NODE_22_length_83179_cov_160_486210_8 and NODE_27_length_59006_cov_164_394899_27 and NODE_27_length_59006_cov_164_394899_28) or (NODE_19_length_90366_cov_132_444816_54 and NODE_22_length_83179_cov_160_486210_7 and NODE_22_length_83179_cov_160_486210_8 and NODE_27_length_59006_cov_164_394899_27 and NODE_27_length_59006_cov_164_394899_28) or (NODE_22_length_83179_cov_160_486210_7 and NODE_22_length_83179_cov_160_486210_8 and NODE_27_length_59006_cov_164_394899_27 and NODE_27_length_59006_cov_164_394899_28 and NODE_8_length_162259_cov_158_311724_15) | -
L-proline transport via ABC system (periplasm) | ATP [cytosol] + H2O [cytosol] + L-Proline [periplasm] → ADP [cytosol] + H+ [cytosol] + Phosphate [cytosol] + L-Proline [cytosol] | several | - | NODE_4_length_225774_cov_226_673354_58 or (NODE_4_length_225774_cov_226_673354_57 and NODE_4_length_225774_cov_226_673354_58) | -
Putrescine transport via ABC system (periplasm) | ATP [cytosol] + H2O [cytosol] + Putrescine [periplasm] → ADP [cytosol] + H+ [cytosol] + Phosphate [cytosol] + Putrescine [cytosol] | several | 3.6.3.31 | NODE_22_length_83179_cov_160_486210_49 or (NODE_22_length_83179_cov_160_486210_49 and NODE_22_length_83179_cov_160_486210_52) or (NODE_22_length_83179_cov_160_486210_49 and NODE_22_length_83179_cov_160_486210_51 and NODE_22_length_83179_cov_160_486210_52) or (NODE_22_length_83179_cov_160_486210_49 and NODE_22_length_83179_cov_160_486210_50 and NODE_22_length_83179_cov_160_486210_51 and NODE_22_length_83179_cov_160_486210_52) | -
Putrescine transport in via proton symport | H+ [periplasm] + Putrescine [periplasm] → H+ [cytosol] + Putrescine [cytosol] | several | - | NODE_7_length_190011_cov_132_858298_162 | -
Pyruvate reversible transport via proton symport (periplasm) | H+ [periplasm] + Pyruvate [periplasm] → H+ [cytosol] + Pyruvate [cytosol] | several | - | NODE_20_length_85401_cov_170_312749_60 | -
Pyruvate transport via sodium symport | Sodium [periplasm] + Pyruvate [periplasm] → Sodium [cytosol] + Pyruvate [cytosol] | several | - | NODE_20_length_85401_cov_170_312749_60 | -
D-ribose transport via ABC system (periplasm) | ATP [cytosol] + H2O [cytosol] + D-Ribose [periplasm] → ADP [cytosol] + H+ [cytosol] + Phosphate [cytosol] + D-Ribose [cytosol] | several | 3.6.3.17 | (NODE_8_length_162259_cov_158_311724_28 and NODE_9_length_160734_cov_196_175504_118) or (NODE_13_length_136852_cov_169_661598_26 and NODE_13_length_136852_cov_169_661598_27 and NODE_13_length_136852_cov_169_661598_28) or (NODE_13_length_136852_cov_169_661598_26 and NODE_13_length_136852_cov_169_661598_27 and NODE_20_length_85401_cov_170_312749_1) or (NODE_13_length_136852_cov_169_661598_27 and NODE_13_length_136852_cov_169_661598_28 and NODE_20_length_85401_cov_170_312749_1) or (NODE_8_length_162259_cov_158_311724_28 and NODE_9_length_160734_cov_196_175504_118 and NODE_9_length_160734_cov_196_175504_119) or (NODE_13_length_136852_cov_169_661598_26 and NODE_13_length_136852_cov_169_661598_27 and NODE_13_length_136852_cov_169_661598_28 and NODE_20_length_85401_cov_170_312749_1) | -
Shikimate transport in via proton symport (periplasm) | H+ [periplasm] + Shikimate [periplasm] → H+ [cytosol] + Shikimate [cytosol] | several | - | NODE_8_length_162259_cov_158_311724_87 | -
Sulfite transport via ABC system (periplasm) | ATP [cytosol] + H2O [cytosol] + Sulfite [periplasm] → ADP [cytosol] + H+ [cytosol] + Phosphate [cytosol] + Sulfite [cytosol] | several | - | NODE_5_length_209050_cov_156_947409_42 | -
Sulfoacetate transport via ABC system (periplasm) | ATP [cytosol] + H2O [cytosol] + Sulfoacetate [periplasm] → ADP [cytosol] + H+ [cytosol] + Phosphate [cytosol] + Sulfoacetate [cytosol] | several | - | (NODE_21_length_84832_cov_193_810159_69 and NODE_21_length_84832_cov_193_810159_71) or (NODE_3_length_229552_cov_126_883347_135 and NODE_4_length_225774_cov_226_673354_17) or (NODE_4_length_225774_cov_226_673354_17 and NODE_4_length_225774_cov_226_673354_18) or (NODE_4_length_225774_cov_226_673354_17 and NODE_8_length_162259_cov_158_311724_135) | -
Trehalose transport via PEP:Pyr PTS (periplasm) | Phosphoenolpyruvate [cytosol] + Trehalose [periplasm] → Pyruvate [cytosol] + Alpha,alpha'-Trehalose 6-phosphate [cytosol] | several | 2.7.1.69 | NODE_1_length_525736_cov_128_760177_341 | -
L-tyrosine reversible transport via proton symport (periplasm) | H+ [periplasm] + L-Tyrosine [periplasm] → H+ [cytosol] + L-Tyrosine [cytosol] | several | - | NODE_5_length_209050_cov_156_947409_174 | -
L-valine transport via ABC system (periplasm) | ATP [cytosol] + H2O [cytosol] + L-Valine [periplasm] → ADP [cytosol] + H+ [cytosol] + Phosphate [cytosol] + L-Valine [cytosol] | several | - | (NODE_11_length_145342_cov_197_388999_98 and NODE_1_length_525736_cov_128_760177_380 and NODE_1_length_525736_cov_128_760177_381 and NODE_35_length_23247_cov_144_511178_22) or (NODE_1_length_525736_cov_128_760177_380 and NODE_1_length_525736_cov_128_760177_384 and NODE_35_length_23247_cov_144_511178_21 and NODE_35_length_23247_cov_144_511178_22) or (NODE_11_length_145342_cov_197_388999_94 and NODE_11_length_145342_cov_197_388999_95 and NODE_11_length_145342_cov_197_388999_96 and NODE_11_length_145342_cov_197_388999_97 and NODE_11_length_145342_cov_197_388999_98) or (NODE_1_length_525736_cov_128_760177_380 and NODE_1_length_525736_cov_128_760177_381 and NODE_1_length_525736_cov_128_760177_383 and NODE_1_length_525736_cov_128_760177_384 and NODE_35_length_23247_cov_144_511178_22) or (NODE_1_length_525736_cov_128_760177_380 and NODE_1_length_525736_cov_128_760177_381 and NODE_1_length_525736_cov_128_760177_384 and NODE_35_length_23247_cov_144_511178_21 and NODE_35_length_23247_cov_144_511178_22) | -
D-xylose transport via ABC system (periplasm) | ATP [cytosol] + H2O [cytosol] + D-Xylose [periplasm] → ADP [cytosol] + H+ [cytosol] + Phosphate [cytosol] + D-Xylose [cytosol] | several | - | (NODE_6_length_196624_cov_139_665368_22 and NODE_6_length_196624_cov_139_665368_24) or (NODE_16_length_117355_cov_145_372312_3 and NODE_6_length_196624_cov_139_665368_22 and NODE_6_length_196624_cov_139_665368_24) | -
Zinc transport out via antiport (periplasm) | H+ [periplasm] + Potassium [periplasm] + Zinc [cytosol] → H+ [cytosol] + Potassium [cytosol] + Zinc [periplasm] | several | - | NODE_19_length_90366_cov_132_444816_34 or NODE_2_length_389958_cov_199_616109_51 or (NODE_19_length_90366_cov_132_444816_34 and NODE_2_length_389958_cov_199_616109_51) | -
L-arabinose transport via ABC system (periplasm) | L-Arabinose [periplasm] + ATP [cytosol] + H2O [cytosol] → ADP [cytosol] + L-Arabinose [cytosol] + H+ [cytosol] + Phosphate [cytosol] | several | 3.6.3.17 | NODE_8_length_162259_cov_158_311724_28 | -
L-arabinose transport via proton antiport (periplasm) | L-Arabinose [cytosol] + H+ [periplasm] → L-Arabinose [periplasm] + H+ [cytosol] | several | - | NODE_5_length_209050_cov_156_947409_117 | -
L-arginine transport via ABC system (periplasm) | L-Arginine [periplasm] + ATP [cytosol] + H2O [cytosol] → ADP [cytosol] + L-Arginine [cytosol] + H+ [cytosol] + Phosphate [cytosol] | several | 3.6.3.21 | NODE_11_length_145342_cov_197_388999_72 or NODE_13_length_136852_cov_169_661598_42 or (NODE_11_length_145342_cov_197_388999_74 and NODE_13_length_136852_cov_169_661598_42) | -
L-arginine transport out via proton antiport (cytoplasm to periplasm) | L-Arginine [cytosol] + H+ [periplasm] → L-Arginine [periplasm] + H+ [cytosol] | several | - | NODE_8_length_162259_cov_158_311724_33 | -
Chromate transport via ABC system (periplasm) | ATP [cytosol] + Chromate [periplasm] + H2O [cytosol] → ADP [cytosol] + Chromate [cytosol] + H+ [cytosol] + Phosphate [cytosol] | several | - | NODE_5_length_209050_cov_156_947409_42 | -
Chromate transport out via proton antiport (cytoplasm to periplasm) | Chromate [cytosol] + H+ [periplasm] → Chromate [periplasm] + H+ [cytosol] | several | - | - | -
D-arabinose transport via ABC system (periplasm) | D Arabinose [periplasm] + ATP [cytosol] + H2O [cytosol] → ADP [cytosol] + D Arabinose [cytosol] + H+ [cytosol] + Phosphate [cytosol] | several | - | NODE_8_length_162259_cov_158_311724_28 | -
D-arabinose transport via proton antiport (periplasm) | D Arabinose [cytosol] + H+ [periplasm] → D Arabinose [periplasm] + H+ [cytosol] | several | - | NODE_5_length_209050_cov_156_947409_117 | -
Iron (II) transport via ABC system (GTP) (periplasm) | Fe2+ [periplasm] + GTP [cytosol] + H2O [cytosol] → Fe2+ [cytosol] + GDP [cytosol] + H+ [cytosol] + Phosphate [cytosol] | several | - | NODE_1_length_525736_cov_128_760177_137 | -
Iron(II) transport out via antiport (periplasm) | Fe2+ [cytosol] + H+ [periplasm] + Potassium [periplasm] → Fe2+ [periplasm] + H+ [cytosol] + Potassium [cytosol] | several | - | NODE_19_length_90366_cov_132_444816_34 or NODE_2_length_389958_cov_199_616109_51 or (NODE_19_length_90366_cov_132_444816_34 and NODE_2_length_389958_cov_199_616109_51) | -
Glycine betaine transport via ABC system (periplasm) | ATP [cytosol] + Glycine betaine [periplasm] + H2O [cytosol] → ADP [cytosol] + Glycine betaine [cytosol] + H+ [cytosol] + Phosphate [cytosol] | several | - | NODE_8_length_162259_cov_158_311724_65 | -
Glycine betaine transport via proton antiport (periplasm) | Glycine betaine [cytosol] + H+ [periplasm] → Glycine betaine [periplasm] + H+ [cytosol] | several | - | - | -
Glutathione export via ABC system (cytoplasm to periplasm) | ATP [cytosol] + Reduced glutathione [cytosol] + H2O [cytosol] → ADP [cytosol] + Reduced glutathione [periplasm] + H+ [cytosol] + Phosphate [cytosol] | several | - | NODE_12_length_145280_cov_182_622446_58 or NODE_5_length_209050_cov_156_947409_46 | -
Reduced glutathione via ABC system (periplasm) | ATP [cytosol] + Reduced glutathione [periplasm] + H2O [cytosol] → ADP [cytosol] + Reduced glutathione [cytosol] + H+ [cytosol] + Phosphate [cytosol] | several | - | NODE_16_length_117355_cov_145_372312_24 and NODE_22_length_83179_cov_160_486210_6 and NODE_6_length_196624_cov_139_665368_173 and NODE_8_length_162259_cov_158_311724_17 | -
L-homoserineserine efflux via proton symport | H+ [periplasm] + L-Homoserine [cytosol] → H+ [cytosol] + L-Homoserine [periplasm] | several | - | NODE_15_length_125348_cov_158_667792_34 | -
L homoserine via proton symport | H+ [periplasm] + L-Homoserine [periplasm] → H+ [cytosol] + L-Homoserine [cytosol] | several | - | - | -
L-lysine transport via ABC system (periplasm) | ATP [cytosol] + H2O [cytosol] + L-Lysine [periplasm] → ADP [cytosol] + H+ [cytosol] + L-Lysine [cytosol] + Phosphate [cytosol] | several | 3.6.3.21 | NODE_11_length_145342_cov_197_388999_72 | -
L-lysine transport out via proton antiport (cytoplasm to periplasm) | H+ [periplasm] + L-Lysine [cytosol] → H+ [cytosol] + L-Lysine [periplasm] | several | - | NODE_8_length_162259_cov_158_311724_33 or NODE_9_length_160734_cov_196_175504_108 | -
Melibiose transport in via symport (periplasm) | H+ [periplasm] + Melibiose [periplasm] → H+ [cytosol] + Melibiose [cytosol] | several | - | NODE_2_length_389958_cov_199_616109_118 or NODE_2_length_389958_cov_199_616109_325 or NODE_2_length_389958_cov_199_616109_329 | -
Melibiose transport in via antiport (periplasm) | H+ [periplasm] + Melibiose [cytosol] → H+ [cytosol] + Melibiose [periplasm] | several | - | NODE_5_length_209050_cov_156_947409_117 | -
L-phenylalanine reversible transport via proton symport (periplasm) | H+ [periplasm] + L-Phenylalanine [periplasm] → H+ [cytosol] + L-Phenylalanine [cytosol] | several | - | NODE_5_length_209050_cov_156_947409_174 | -
L-phenylalanine transport out (periplasm) | L-Phenylalanine [cytosol] → L-Phenylalanine [periplasm] | several | - | - | -
Spermidine transport via ABC system (periplasm) | ATP [cytosol] + H2O [cytosol] + Spermidine [periplasm] → ADP [cytosol] + H+ [cytosol] + Phosphate [cytosol] + Spermidine [cytosol] | several | 3.6.3.31 | NODE_22_length_83179_cov_160_486210_49 or (NODE_22_length_83179_cov_160_486210_49 and NODE_22_length_83179_cov_160_486210_50 and NODE_22_length_83179_cov_160_486210_51 and NODE_22_length_83179_cov_160_486210_52) | -
Spermidine transport out via proton antiport (periplasm) | H+ [periplasm] + Spermidine [cytosol] → H+ [cytosol] + Spermidine [periplasm] | several | - | NODE_19_length_90366_cov_132_444816_39 | -
L-threonine transport via ABC system (periplasm) | ATP [cytosol] + H2O [cytosol] + L-Threonine [periplasm] → ADP [cytosol] + H+ [cytosol] + Phosphate [cytosol] + L-Threonine [cytosol] | several | - | (NODE_11_length_145342_cov_197_388999_98 and NODE_1_length_525736_cov_128_760177_380 and NODE_1_length_525736_cov_128_760177_381 and NODE_35_length_23247_cov_144_511178_22) or (NODE_1_length_525736_cov_128_760177_380 and NODE_1_length_525736_cov_128_760177_384 and NODE_35_length_23247_cov_144_511178_21 and NODE_35_length_23247_cov_144_511178_22) or (NODE_1_length_525736_cov_128_760177_380 and NODE_1_length_525736_cov_128_760177_381 and NODE_1_length_525736_cov_128_760177_383 and NODE_1_length_525736_cov_128_760177_384 and NODE_35_length_23247_cov_144_511178_22) or (NODE_1_length_525736_cov_128_760177_380 and NODE_1_length_525736_cov_128_760177_381 and NODE_1_length_525736_cov_128_760177_384 and NODE_35_length_23247_cov_144_511178_21 and NODE_35_length_23247_cov_144_511178_22) | -
L-threonine efflux transport via proton antiport (periplasm) | H+ [periplasm] + L-Threonine [cytosol] → H+ [cytosol] + L-Threonine [periplasm] | several | - | NODE_15_length_125348_cov_158_667792_34 | -
L-tryptophan reversible transport via proton symport (periplasm) | H+ [periplasm] + L-Tryptophan [periplasm] → H+ [cytosol] + L-Tryptophan [cytosol] | several | - | NODE_5_length_209050_cov_156_947409_174 | -
L-tryptophan transport out (periplasm) | L-Tryptophan [cytosol] → L-Tryptophan [periplasm] | several | - | - | -